Pathway: Microbial metabolism in diverse environments - Pseudomonas zeae (part 1 of 2)
KEGG pathway pze01120
Organism: Pseudomonas zeae (Prokaryotes > Bacteria > other Gammaproteobacteria > Pseudomonas)
Genes are placed on KEGG's reference pathway by orthology. The organism may not use every step.
Class: Pathway map

[Pentose phosphate pathway (Pentose phosphate cycle) (module M00004, complete in this genome)]
(1) beta-D-Glucose 6-phosphate <=> D-Glucono-1,5-lactone 6-phosphate. beta-D-Glucose 6-phosphate + NADP+ <=> D-Glucono-1,5-lactone 6-phosphate + NADPH + H+ (R02736, EC 1.1.1.363, 1.1.1.49). Catalysed by glucose-6-phosphate 1-dehydrogenase: zwf (HU754_015660), zwf (HU754_023035). Alternatively: beta-D-Glucose 6-phosphate + NAD+ <=> D-Glucono-1,5-lactone 6-phosphate + NADH + H+ (R10907, EC 1.1.1.363). Catalysed by glucose-6-phosphate 1-dehydrogenase: zwf.
(2) D-Glucono-1,5-lactone 6-phosphate <=> 6-Phospho-D-gluconate. D-Glucono-1,5-lactone 6-phosphate + H2O <=> 6-Phospho-D-gluconate (R02035, EC 3.1.1.31). Catalysed by 6-phosphogluconolactonase: pgl (HU754_023030); 6-phosphogluconolactonase: HU754_017370.
(3) 6-Phospho-D-gluconate <=> D-Ribulose 5-phosphate. 6-Phospho-D-gluconate + NADP+ <=> D-Ribulose 5-phosphate + CO2 + NADPH + H+ (R01528, EC 1.1.1.44). Catalysed by 6-phosphogluconate dehydrogenase: gnd (HU754_015665). Alternatively: 6-Phospho-D-gluconate + NAD+ <=> D-Ribulose 5-phosphate + CO2 + NADH + H+ (R10221, EC 1.1.1.343). Catalysed by 6-phosphogluconate dehydrogenase: gnd.
(4) D-Ribulose 5-phosphate <=> D-Xylulose 5-phosphate (R01529, EC 5.1.3.1). Catalysed by ribulose-phosphate 3-epimerase: rpe (HU754_027360).
(5) From the product of step 3: D-Ribulose 5-phosphate <=> D-Ribose 5-phosphate. D-Ribose 5-phosphate <=> D-Ribulose 5-phosphate (R01056, EC 5.3.1.6). Catalysed by ribose 5-phosphate isomerase A: rpiA (HU754_028690).
(6) D-Ribose 5-phosphate + D-Xylulose 5-phosphate <=> Sedoheptulose 7-phosphate + D-Glyceraldehyde 3-phosphate. Sedoheptulose 7-phosphate + D-Glyceraldehyde 3-phosphate <=> D-Ribose 5-phosphate + D-Xylulose 5-phosphate (R01641, EC 2.2.1.1). Catalysed by transketolase: tkt (HU754_028130).
(7) Sedoheptulose 7-phosphate + D-Glyceraldehyde 3-phosphate <=> D-Erythrose 4-phosphate + D-Fructose 6-phosphate (R08575, EC 2.2.1.2). Catalysed by transaldolase: tal (HU754_020470).
(8) D-Erythrose 4-phosphate + D-Xylulose 5-phosphate <=> D-Fructose 6-phosphate + D-Glyceraldehyde 3-phosphate. D-Fructose 6-phosphate + D-Glyceraldehyde 3-phosphate <=> D-Erythrose 4-phosphate + D-Xylulose 5-phosphate (R01067, EC 2.2.1.1). Catalysed by transketolase: tkt.
(9) D-Fructose 6-phosphate <=> alpha-D-Glucose 6-phosphate. alpha-D-Glucose 6-phosphate <=> D-Fructose 6-phosphate (R13199, EC 5.3.1.9). Catalysed by glucose-6-phosphate isomerase: pgi (HU754_025555).
(10) alpha-D-Glucose 6-phosphate <=> beta-D-Glucose 6-phosphate (R02739, EC 5.1.3.15, 5.3.1.9). Catalysed by glucose-6-phosphate 1-epimerase: HU754_000550; glucose-6-phosphate isomerase: pgi.

[Lysine degradation, bacteria, L-lysine => glutarate => succinate/acetyl-CoA (module M00957, complete in this genome)]
(1) L-Lysine <=> 5-Aminopentanamide. L-Lysine + Oxygen <=> 5-Aminopentanamide + CO2 + H2O (R00449, EC 1.13.12.2). Catalysed by lysine 2-monooxygenase: HU754_027565.
(2) 5-Aminopentanamide <=> 5-Aminopentanoate. 5-Aminopentanamide + H2O <=> 5-Aminopentanoate + Ammonia (R02273, EC 3.5.1.30). Catalysed by 5-aminopentanamidase: HU754_027570.
(3) 5-Aminopentanoate <=> 5-Oxopentanoate. 5-Aminopentanoate + 2-Oxoglutarate <=> 5-Oxopentanoate + L-Glutamate (R02274, EC 2.6.1.48). Catalysed by 5-aminovalerate/4-aminobutyrate aminotransferase: gabT (HU754_001995).
(4) 5-Oxopentanoate <=> Glutarate. 5-Oxopentanoate + NAD+ + H2O <=> Glutarate + NADH + H+ (R02401, EC 1.2.1.20). Catalysed by succinate-semialdehyde dehydrogenase / glutarate-semialdehyde dehydrogenase: gabD (HU754_001990), HU754_017885, HU754_026335.
(5) Glutarate + 2-Oxoglutarate <=> (S)-2-Hydroxyglutarate + Succinate. Reaction R12216. No gene is listed for this step.
(6) (S)-2-Hydroxyglutarate <=> 2-Oxoglutarate. Reaction R12217. No gene is listed for this step.
(7) From the product of step 4: Glutarate <=> Glutaryl-CoA. Glutarate + Succinyl-CoA <=> Glutaryl-CoA + Succinate (R13035, EC 2.8.3.-). Catalysed by glutaryl-CoA transferase: HU754_001625.
(8) Glutaryl-CoA <=> Crotonoyl-CoA. Glutaryl-CoA + Electron-transferring flavoprotein <=> Crotonoyl-CoA + Reduced electron-transferring flavoprotein + CO2 (R02488, EC 1.3.8.6). Catalysed by glutaryl-CoA dehydrogenase: HU754_001620.
(9) Crotonoyl-CoA <=> (S)-3-Hydroxybutanoyl-CoA. (S)-3-Hydroxybutanoyl-CoA <=> Crotonoyl-CoA + H2O (R03026, EC 4.2.1.17). Catalysed by enoyl-CoA hydratase: HU754_015430; 3-hydroxyacyl-CoA dehydrogenase / enoyl-CoA hydratase / 3-hydroxybutyryl-CoA epimerase: HU754_010275; 3-hydroxyacyl-CoA dehydrogenase / enoyl-CoA hydratase / 3-hydroxybutyryl-CoA epimerase / enoyl-CoA isomerase: fadB (HU754_020640).
(10) (S)-3-Hydroxybutanoyl-CoA <=> Acetoacetyl-CoA. (S)-3-Hydroxybutanoyl-CoA + NAD+ <=> Acetoacetyl-CoA + NADH + H+ (R01975, EC 1.1.1.35). Catalysed by 3-hydroxyacyl-CoA dehydrogenase / enoyl-CoA hydratase / 3-hydroxybutyryl-CoA epimerase: HU754_010275; 3-hydroxyacyl-CoA dehydrogenase / enoyl-CoA hydratase / 3-hydroxybutyryl-CoA epimerase / enoyl-CoA isomerase: fadB.
(11) Acetoacetyl-CoA <=> Acetyl-CoA. 2 Acetyl-CoA <=> CoA + Acetoacetyl-CoA (R00238, EC 2.3.1.16, 2.3.1.9). Catalysed by acetyl-CoA C-acetyltransferase: HU754_004720, HU754_010270, HU754_015440, HU754_018635; acetyl-CoA acyltransferase: fadA (HU754_020635), HU754_021645.

[Benzoate degradation, benzoate => catechol / methylbenzoate => methylcatechol (module M00551, complete in this genome)]
(1) Benzoate <=> (1R,6S)-1,6-Dihydroxycyclohexa-2,4-diene-1-carboxylate. Benzoate + NADH + H+ + Oxygen <=> (1R,6S)-1,6-Dihydroxycyclohexa-2,4-diene-1-carboxylate + NAD+ (R05621, EC 1.14.12.10). Catalysed by benzoate/toluate 1,2-dioxygenase subunit alpha: benA (HU754_016985); benzoate/toluate 1,2-dioxygenase subunit beta: benB (HU754_016980); benzoate/toluate 1,2-dioxygenase reductase component: HU754_016975.
(2) (1R,6S)-1,6-Dihydroxycyclohexa-2,4-diene-1-carboxylate <=> Catechol. (1R,6S)-1,6-Dihydroxycyclohexa-2,4-diene-1-carboxylate + NAD+ <=> Catechol + NADH + CO2 + H+ (R00813, EC 1.3.1.25). Catalysed by dihydroxycyclohexadiene carboxylate dehydrogenase: HU754_016970.
(3) New starting compound: Toluate <=> cis-1,2-Dihydroxy-4-methylcyclohexa-3,5-diene-1-carboxylate. Toluate + Oxygen + NADH + H+ <=> cis-1,2-Dihydroxy-4-methylcyclohexa-3,5-diene-1-carboxylate + NAD+ (R05290, EC 1.14.12.-). Catalysed by benzoate/toluate 1,2-dioxygenase subunit alpha: benA; benzoate/toluate 1,2-dioxygenase subunit beta: benB; benzoate/toluate 1,2-dioxygenase reductase component: HU754_016975.
(4) cis-1,2-Dihydroxy-4-methylcyclohexa-3,5-diene-1-carboxylate <=> 4-Methylcatechol. cis-1,2-Dihydroxy-4-methylcyclohexa-3,5-diene-1-carboxylate + NAD+ <=> 4-Methylcatechol + CO2 + NADH + H+ (R05292, EC 1.3.1.67). Catalysed by dihydroxycyclohexadiene carboxylate dehydrogenase: HU754_016970.
(5) New starting compound: o-Toluate <=> 1,2-Dihydroxy-6-methylcyclohexa-3,5-dienecarboxylate. o-Toluate + Oxygen + NADH + H+ <=> 1,2-Dihydroxy-6-methylcyclohexa-3,5-dienecarboxylate + NAD+ (R05428, EC 1.14.12.-). Catalysed by benzoate/toluate 1,2-dioxygenase subunit alpha: benA; benzoate/toluate 1,2-dioxygenase subunit beta: benB; benzoate/toluate 1,2-dioxygenase reductase component: HU754_016975.
(6) 1,2-Dihydroxy-6-methylcyclohexa-3,5-dienecarboxylate <=> 2,3-Dihydroxytoluene. 1,2-Dihydroxy-6-methylcyclohexa-3,5-dienecarboxylate + NAD+ <=> 2,3-Dihydroxytoluene + NADH + CO2 + H+ (R05314, EC 1.3.1.68). Catalysed by dihydroxycyclohexadiene carboxylate dehydrogenase: HU754_016970.
(7) New starting compound: m-Methylbenzoate <=> 1,6-Dihydroxy-5-methylcyclohexa-2,4-dienecarboxylate. m-Methylbenzoate + NADH + Oxygen + H+ <=> 1,6-Dihydroxy-5-methylcyclohexa-2,4-dienecarboxylate + NAD+ (R05665, EC 1.14.12.-). Catalysed by benzoate/toluate 1,2-dioxygenase subunit alpha: benA; benzoate/toluate 1,2-dioxygenase subunit beta: benB; benzoate/toluate 1,2-dioxygenase reductase component: HU754_016975.
(8) 1,6-Dihydroxy-5-methylcyclohexa-2,4-dienecarboxylate <=> 2,3-Dihydroxytoluene. 1,6-Dihydroxy-5-methylcyclohexa-2,4-dienecarboxylate + NAD+ <=> 2,3-Dihydroxytoluene + CO2 + NADH + H+ (R05309, EC 1.3.1.-). Catalysed by dihydroxycyclohexadiene carboxylate dehydrogenase: HU754_016970.

[Methylcitrate cycle (module M00982, complete in this genome)]
(1) Oxaloacetate + Propanoyl-CoA <=> 2-Methylcitrate. 2-Methylcitrate + CoA <=> Propanoyl-CoA + Oxaloacetate + H2O (R00931, EC 2.3.3.5). Catalysed by 2-methylcitrate synthase: prpC (HU754_010420).
(2) 2-Methylcitrate <=> 2-Methyl-trans-aconitate. 2-Methylcitrate <=> 2-Methyl-trans-aconitate + H2O (R11263, EC 4.2.1.117). Catalysed by 2-methylcitrate dehydratase (2-methyl-trans-aconitate forming): acnD (HU754_010425).
(3) 2-Methyl-trans-aconitate <=> (Z)-But-2-ene-1,2,3-tricarboxylate (R11264, EC 5.3.3.-). Catalysed by 2-methylaconitate isomerase: prpF (HU754_010430).
- Alternative to steps 2-3: 2-Methylcitrate <=> (Z)-But-2-ene-1,2,3-tricarboxylate. 2-Methylcitrate <=> (Z)-But-2-ene-1,2,3-tricarboxylate + H2O (R04424, EC 4.2.1.79). Catalysed by 2-methylcitrate dehydratase: prpD (HU754_010435).
(4) (Z)-But-2-ene-1,2,3-tricarboxylate <=> (2S,3R)-3-Hydroxybutane-1,2,3-tricarboxylate. (2S,3R)-3-Hydroxybutane-1,2,3-tricarboxylate <=> (Z)-But-2-ene-1,2,3-tricarboxylate + H2O (R04425, EC 4.2.1.99). Catalysed by aconitate hydratase 2 / 2-methylisocitrate dehydratase: acnB (HU754_018335); aconitate hydratase A / 2-methylisocitrate dehydratase: acnA (HU754_020695).
(5) (2S,3R)-3-Hydroxybutane-1,2,3-tricarboxylate <=> Succinate. (2S,3R)-3-Hydroxybutane-1,2,3-tricarboxylate <=> Pyruvate + Succinate (R00409, EC 4.1.3.30). Catalysed by isocitrate/methylisocitrate lyase: aceA (HU754_011495); methylisocitrate lyase: prpB (HU754_010415).
(6) Succinate <=> Fumarate. Quinone + Succinate <=> Hydroquinone + Fumarate (R02164, EC 1.3.5.1). Catalysed by succinate dehydrogenase flavoprotein subunit: sdhA (HU754_009610); succinate dehydrogenase iron-sulfur subunit: HU754_009615; succinate dehydrogenase cytochrome b subunit: sdhC (HU754_009600); succinate dehydrogenase membrane anchor subunit: sdhD (HU754_009605).
(7) Fumarate <=> (S)-Malate. (S)-Malate <=> Fumarate + H2O (R01082, EC 4.2.1.2). Catalysed by fumarate hydratase, class I: HU754_023505; fumarate hydratase, class II: HU754_005700, HU754_021630.
(8) (S)-Malate <=> Oxaloacetate. (S)-Malate + Quinone <=> Oxaloacetate + Hydroquinone (R00361, EC 1.1.5.4). Catalysed by malate dehydrogenase (quinone): mqo (HU754_018495), mqo (HU754_025035).

[Entner-Doudoroff pathway, glucose-6P => glyceraldehyde-3P + pyruvate (module M00008, complete in this genome)]
(1) beta-D-Glucose 6-phosphate <=> D-Glucono-1,5-lactone 6-phosphate. Reaction R02736 (zwf), as in step 1 of module M00004.
(2) D-Glucono-1,5-lactone 6-phosphate <=> 6-Phospho-D-gluconate. Reaction R02035 (pgl, HU754_017370), as in step 2 of module M00004.
(3) 6-Phospho-D-gluconate <=> 2-Dehydro-3-deoxy-6-phospho-D-gluconate. 6-Phospho-D-gluconate <=> 2-Dehydro-3-deoxy-6-phospho-D-gluconate + H2O (R02036, EC 4.2.1.12). Catalysed by phosphogluconate dehydratase: edd (HU754_023095).
(4) 2-Dehydro-3-deoxy-6-phospho-D-gluconate <=> D-Glyceraldehyde 3-phosphate + Pyruvate (R05605, EC 4.1.2.14). Catalysed by 2-dehydro-3-deoxyphosphogluconate aldolase / (4S)-4-hydroxy-2-oxoglutarate aldolase: HU754_023025.

[Assimilatory sulfate reduction, sulfate => H2S (module M00176, complete in this genome)]
(1) Sulfate <=> Adenylyl sulfate. ATP + Sulfate <=> Diphosphate + Adenylyl sulfate (R00529, EC 2.7.7.4). Catalysed by bifunctional enzyme CysN/CysC: cysN (HU754_005845); sulfate adenylyltransferase subunit 2: cysD (HU754_005840).
(2) Adenylyl sulfate <=> 3'-Phosphoadenylyl sulfate. ATP + Adenylyl sulfate <=> ADP + 3'-Phosphoadenylyl sulfate (R00509, EC 2.7.1.25). Catalysed by adenylylsulfate kinase: cysC (HU754_001820); bifunctional enzyme CysN/CysC: cysN.
(3) 3'-Phosphoadenylyl sulfate <=> Sulfite. Thioredoxin + 3'-Phosphoadenylyl sulfate <=> Thioredoxin disulfide + Sulfite + Adenosine 3',5'-bisphosphate (R02021, EC 1.8.4.8). Catalysed by phosphoadenosine phosphosulfate reductase: HU754_010370.
(4) Sulfite <=> Hydrogen sulfide. Hydrogen sulfide + 3 NADP+ + 3 H2O <=> Sulfite + 3 NADPH + 3 H+ (R00858, EC 1.8.1.2). Catalysed by sulfite reductase (NADPH) flavoprotein alpha-component: HU754_005440; sulfite reductase (NADPH) hemoprotein beta-component: HU754_013080, HU754_016060.

[Catechol ortho-cleavage, catechol => 3-oxoadipate (module M00568, complete in this genome)]
(1) Catechol <=> cis,cis-Muconate. Catechol + Oxygen <=> cis,cis-Muconate (R00817, EC 1.13.11.1). Catalysed by catechol 1,2-dioxygenase: catA (HU754_016955).
(2) cis,cis-Muconate <=> (S)-5-Oxo-2,5-dihydrofuran-2-acetate (R06989, EC 5.5.1.1). Catalysed by muconate cycloisomerase: HU754_016965.
(3) (S)-5-Oxo-2,5-dihydrofuran-2-acetate <=> 2-Oxo-2,3-dihydrofuran-5-acetate (R06990, EC 5.3.3.4). Catalysed by muconolactone D-isomerase: catC (HU754_016960).
(4) 2-Oxo-2,3-dihydrofuran-5-acetate <=> 3-Oxoadipate. 2-Oxo-2,3-dihydrofuran-5-acetate + H2O <=> 3-Oxoadipate (R02991, EC 3.1.1.24). Catalysed by 3-oxoadipate enol-lactonase: pcaD (HU754_007875).

[Assimilatory nitrate reduction, nitrate => ammonia (module M00531, complete in this genome)]
(1) Nitrate <=> Nitrite. Nitrite + Acceptor + H2O <=> Nitrate + Reduced acceptor (R00798, EC 1.7.99.-). Catalysed by assimilatory nitrate reductase catalytic subunit: HU754_010500.
(2) Nitrite <=> Ammonia. Ammonia + 3 NAD+ + 2 H2O <=> Nitrite + 3 NADH + 3 H+ (R00787, EC 1.7.1.4). Catalysed by nitrite reductase [NAD(P)H] small subunit: nirD (HU754_010505); nitrite reductase [NAD(P)H] large subunit: nirB (HU754_010510). Alternatively: Ammonia + 3 NADP+ + 2 H2O <=> Nitrite + 3 NADPH + 3 H+ (R00789, EC 1.7.1.4). Catalysed by nitrite reductase [NAD(P)H] small subunit: nirD; nitrite reductase [NAD(P)H] large subunit: nirB.

[Reductive pentose phosphate cycle (Calvin cycle) (module M00165, partly present)]
(1) CO2 + D-Ribulose 1,5-bisphosphate <=> 3-Phospho-D-glycerate. Reaction R00024. No gene is listed for this step.
(2) 3-Phospho-D-glycerate <=> 3-Phospho-D-glyceroyl phosphate. ATP + 3-Phospho-D-glycerate <=> ADP + 3-Phospho-D-glyceroyl phosphate (R01512, EC 2.7.2.3). Catalysed by phosphoglycerate kinase: HU754_028120.
(3) 3-Phospho-D-glyceroyl phosphate <=> D-Glyceraldehyde 3-phosphate. D-Glyceraldehyde 3-phosphate + Orthophosphate + NAD+ <=> 3-Phospho-D-glyceroyl phosphate + NADH + H+ (R01061, EC 1.2.1.12). Catalysed by glyceraldehyde 3-phosphate dehydrogenase (phosphorylating): HU754_020565, gap (HU754_023100).
(4) D-Glyceraldehyde 3-phosphate <=> Glycerone phosphate (R01015, EC 5.3.1.1). Catalysed by triosephosphate isomerase (TIM): tpiA (HU754_005315).
(5) D-Glyceraldehyde 3-phosphate + Glycerone phosphate <=> D-Fructose 1,6-bisphosphate. D-Fructose 1,6-bisphosphate <=> Glycerone phosphate + D-Glyceraldehyde 3-phosphate (R01068, EC 4.1.2.13). Catalysed by fructose-bisphosphate aldolase, class II: fba (HU754_028105).
(6) D-Fructose 1,6-bisphosphate <=> D-Fructose 6-phosphate. D-Fructose 1,6-bisphosphate + H2O <=> D-Fructose 6-phosphate + Orthophosphate (R00762, EC 3.1.3.11). Catalysed by fructose-1,6-bisphosphatase I: HU754_002875.
(7) D-Fructose 6-phosphate + D-Glyceraldehyde 3-phosphate <=> D-Erythrose 4-phosphate + D-Xylulose 5-phosphate. Reaction R01067 (tkt), as in step 8 of module M00004.
(8) D-Erythrose 4-phosphate + Glycerone phosphate <=> Sedoheptulose 1,7-bisphosphate. Sedoheptulose 1,7-bisphosphate <=> Glycerone phosphate + D-Erythrose 4-phosphate (R01829, EC 4.1.2.13). Catalysed by fructose-bisphosphate aldolase, class II: fba.
(9) From the product of step 7: D-Erythrose 4-phosphate + D-Fructose 6-phosphate <=> Sedoheptulose 7-phosphate + D-Glyceraldehyde 3-phosphate. Reaction R08575 (tal), as in step 7 of module M00004.
(10) From the product of step 8: Sedoheptulose 1,7-bisphosphate <=> Sedoheptulose 7-phosphate. Reaction R01845. No gene is listed for this step.
(11) Sedoheptulose 7-phosphate + D-Glyceraldehyde 3-phosphate <=> D-Ribose 5-phosphate + D-Xylulose 5-phosphate. Reaction R01641 (tkt), as in step 6 of module M00004.
(12) D-Ribose 5-phosphate <=> D-Ribulose 5-phosphate. Reaction R01056 (rpiA), as in step 5 of module M00004.
(13) From the product of step 11: D-Xylulose 5-phosphate <=> D-Ribulose 5-phosphate. Reaction R01529 (rpe), as in step 4 of module M00004.
(14) D-Ribulose 5-phosphate <=> D-Ribulose 1,5-bisphosphate. Reaction R01523. No gene is listed for this step.

[Reductive citrate cycle (Arnon-Buchanan cycle) (module M00173, partly present)]
(1) Acetyl-CoA <=> Pyruvate. Reaction R01196 or R10866. No gene is listed for this step.
(2) Pyruvate <=> Phosphoenolpyruvate. ATP + Pyruvate + H2O <=> AMP + Phosphoenolpyruvate + Orthophosphate (R00199, EC 2.7.9.2). Catalysed by pyruvate, water dikinase: ppsA (HU754_010455).
(3) Phosphoenolpyruvate <=> Oxaloacetate. Orthophosphate + Oxaloacetate <=> H2O + Phosphoenolpyruvate + CO2 (R00345, EC 4.1.1.31). Catalysed by phosphoenolpyruvate carboxylase: ppc (HU754_006880).
- Alternative to steps 2-3: Pyruvate <=> Oxaloacetate. ATP + Pyruvate + HCO3- <=> ADP + Orthophosphate + Oxaloacetate (R00344, EC 6.4.1.1). Catalysed by pyruvate carboxylase subunit A: HU754_000660; pyruvate carboxylase subunit B: oadA (HU754_000655).
(4) Oxaloacetate <=> (S)-Malate. Reaction R00342. No gene is listed for this step.
(5) (S)-Malate <=> Fumarate. Reaction R01082 (HU754_023505, HU754_005700, HU754_021630), as in step 7 of module M00982.
(6) Fumarate <=> Succinate. Reaction R02164 (sdhA, HU754_009615, sdhC, sdhD), as in step 6 of module M00982.
(7) Succinate <=> Succinyl-CoA. ATP + Succinate + CoA <=> ADP + Orthophosphate + Succinyl-CoA (R00405, EC 6.2.1.5). Catalysed by succinyl-CoA synthetase alpha subunit: sucD (HU754_009640); succinyl-CoA synthetase beta subunit: sucC (HU754_009635).
(8) Succinyl-CoA <=> 2-Oxoglutarate. Reaction R01197. No gene is listed for this step.
(9) 2-Oxoglutarate <=> Isocitrate. Isocitrate + NADP+ <=> 2-Oxoglutarate + CO2 + NADPH + H+ (R00267, EC 1.1.1.42). Catalysed by isocitrate dehydrogenase: HU754_011535, icd (HU754_011540).
(10) Isocitrate <=> cis-Aconitate. Isocitrate <=> cis-Aconitate + H2O (R01900, EC 4.2.1.3). Catalysed by aconitate hydratase 2 / 2-methylisocitrate dehydratase: acnB; aconitate hydratase A / 2-methylisocitrate dehydratase: acnA.
(11) cis-Aconitate <=> Citrate. Citrate <=> cis-Aconitate + H2O (R01325, EC 4.2.1.3). Catalysed by aconitate hydratase 2 / 2-methylisocitrate dehydratase: acnB; aconitate hydratase A / 2-methylisocitrate dehydratase: acnA.
(12) Citrate <=> (3S)-Citryl-CoA. Reaction R01322. No gene is listed for this step.
(13) (3S)-Citryl-CoA <=> Oxaloacetate + Acetyl-CoA. Reaction R00354. No gene is listed for this step.

[Lysine degradation, bacteria, L-lysine => D-lysine => succinate (module M00960, partly present)]
(1) L-Lysine <=> D-Lysine (R00460, EC 5.1.1.10). Catalysed by amino-acid racemase: HU754_016080.
(2) D-Lysine <=> 6-Amino-2-oxohexanoate. Reaction R13034. No gene is listed for this step.
(3) 6-Amino-2-oxohexanoate => Delta1-Piperideine-2-carboxylate. 6-Amino-2-oxohexanoate <=> Delta1-Piperideine-2-carboxylate + H2O (R04175). Non-enzymatic.
(4) Delta1-Piperideine-2-carboxylate <=> L-Pipecolate. L-Pipecolate + NADP+ <=> Delta1-Piperideine-2-carboxylate + NADPH + H+ (R02203, EC 1.5.1.21). Catalysed by delta1-piperideine-2-carboxylate reductase: HU754_015780.
(5) L-Pipecolate <=> (S)-2,3,4,5-Tetrahydropyridine-2-carboxylate. (S)-2,3,4,5-Tetrahydropyridine-2-carboxylate <=> L-Pipecolate (R08414). Catalysed by L-pipecolate oxidase: HU754_004180.
(6) (S)-2,3,4,5-Tetrahydropyridine-2-carboxylate => L-2-Aminoadipate 6-semialdehyde. Reaction R02317. No gene is listed for this step.
(7) L-2-Aminoadipate 6-semialdehyde <=> L-2-Aminoadipate (R13037). Catalysed by L-aminoadipate-semialdehyde dehydrogenase: HU754_004175.
(8) L-2-Aminoadipate <=> 2-Oxoadipate. Reaction R01939. No gene is listed for this step.
(9) 2-Oxoadipate <=> (R)-2-Hydroxyglutarate. 2-Oxoadipate + Oxygen <=> (R)-2-Hydroxyglutarate + CO2 (R13011, EC 1.13.11.93). Catalysed by 2-oxoadipate dioxygenase/decarboxylase: HU754_018735.
(10) (R)-2-Hydroxyglutarate <=> 2-Oxoglutarate (R13036, EC 1.1.-.-). Catalysed by (R)-2-hydroxyglutarate dehydrogenase: HU754_017815.
(11) 2-Oxoglutarate <=> Succinate. Reaction R12216. No gene is listed for this step.

[Formaldehyde assimilation, serine pathway (module M00346, partly present)]
(1) Glycine <=> L-Serine. 5,10-Methylenetetrahydrofolate + Glycine + H2O <=> Tetrahydrofolate + L-Serine (R00945, EC 2.1.2.1). Catalysed by glycine hydroxymethyltransferase: HU754_009005, HU754_025905, HU754_027850.
(2) L-Serine <=> Hydroxypyruvate. Reaction R00588. No gene is listed for this step.
(3) Hydroxypyruvate <=> D-Glycerate. D-Glycerate + NAD+ <=> Hydroxypyruvate + NADH + H+ (R01388, EC 1.1.1.29, 1.1.1.81). Catalysed by glycerate dehydrogenase: HU754_024965; glyoxylate/hydroxypyruvate/2-ketogluconate reductase: HU754_006145.
(4) D-Glycerate <=> 2-Phospho-D-glycerate. D-Glycerate + ATP <=> 2-Phospho-D-glycerate + ADP (R08572, EC 2.7.1.165). Catalysed by glycerate 2-kinase: HU754_013570; glycerate 2-kinase: HU754_009520.
(5) 2-Phospho-D-glycerate <=> Phosphoenolpyruvate. 2-Phospho-D-glycerate <=> Phosphoenolpyruvate + H2O (R00658, EC 4.2.1.11). Catalysed by enolase 1/2/3: eno (HU754_007130).
(6) Phosphoenolpyruvate <=> Oxaloacetate. Reaction R00345 (ppc), as in step 3 of module M00173.
(7) Oxaloacetate <=> (S)-Malate. Reaction R00342. No gene is listed for this step.
(8) (S)-Malate <=> L-Malyl-CoA. Reaction R01256. No gene is listed for this step.
(9) L-Malyl-CoA <=> Glyoxylate. Reaction R00473. No gene is listed for this step.
(10) Glyoxylate <=> Glycine. Reaction R00588. No gene is listed for this step.

[Ectoine biosynthesis, aspartate => ectoine (module M00033, partly present)]
(1) L-Aspartate <=> 4-Phospho-L-aspartate. ATP + L-Aspartate <=> ADP + 4-Phospho-L-aspartate (R00480, EC 2.7.2.4). Catalysed by aspartate kinase: HU754_022585.
(2) 4-Phospho-L-aspartate <=> L-Aspartate 4-semialdehyde. L-Aspartate 4-semialdehyde + Orthophosphate + NADP+ <=> 4-Phospho-L-aspartate + NADPH + H+ (R02291, EC 1.2.1.11). Catalysed by aspartate-semialdehyde dehydrogenase: asd (HU754_019535).
(3) L-Aspartate 4-semialdehyde <=> L-2,4-Diaminobutanoate. L-Glutamate + L-Aspartate 4-semialdehyde <=> 2-Oxoglutarate + L-2,4-Diaminobutanoate (R06977, EC 2.6.1.76). Catalysed by diaminobutyrate-2-oxoglutarate transaminase: HU754_020905.
(4) L-2,4-Diaminobutanoate <=> N(gamma)-Acetyldiaminobutyrate. Reaction R06978. No gene is listed for this step.
(5) N(gamma)-Acetyldiaminobutyrate <=> Ectoine. Reaction R06979. No gene is listed for this step.

[Further reactions]
- Acetyl-CoA <=> Malonyl-CoA. ATP + Acetyl-CoA + HCO3- <=> ADP + Orthophosphate + Malonyl-CoA (R00742, EC 6.4.1.2). Catalysed by acetyl-CoA carboxylase, biotin carboxylase subunit: accC (HU754_004500); acetyl-CoA carboxylase carboxyl transferase subunit alpha: HU754_007110; acetyl-CoA carboxylase carboxyl transferase subunit beta: accD (HU754_019510); acetyl-CoA carboxylase biotin carboxyl carrier protein: accB (HU754_004505).
- 3-Hydroxypropionyl-CoA <=> Propenoyl-CoA. 3-Hydroxypropionyl-CoA <=> Propenoyl-CoA + H2O (R03045, EC 4.2.1.17). Catalysed by enoyl-CoA hydratase: HU754_015430; 3-hydroxyacyl-CoA dehydrogenase / enoyl-CoA hydratase / 3-hydroxybutyryl-CoA epimerase: HU754_010275; 3-hydroxyacyl-CoA dehydrogenase / enoyl-CoA hydratase / 3-hydroxybutyryl-CoA epimerase / enoyl-CoA isomerase: fadB.
- Propenoyl-CoA <=> Propanoyl-CoA. Propanoyl-CoA + NADP+ <=> Propenoyl-CoA + NADPH + H+ (R00919, EC 1.3.1.-). Catalysed by acrylyl-CoA reductase (NADPH): HU754_013430.
- 2-Hydroxymuconate <=> gamma-Oxalocrotonate (R03966, EC 5.3.2.6). Catalysed by 4-oxalocrotonate tautomerase: HU754_012895, HU754_015175.
- 2-Hydroxy-5-methyl-cis,cis-muconate <=> 2-Oxo-5-methyl-cis-muconate (R05389, EC 5.3.2.6). Catalysed by 4-oxalocrotonate tautomerase: HU754_012895, HU754_015175.
- (R)-3-Hydroxybutanoyl-CoA <=> Crotonoyl-CoA. (R)-3-Hydroxybutanoyl-CoA <=> Crotonoyl-CoA + H2O (R03027, EC 4.2.1.55). Catalysed by 3-hydroxybutyryl-CoA dehydratase: HU754_022995.
- Oxaloacetate + Acetyl-CoA <=> Citrate. Citrate + CoA <=> Acetyl-CoA + H2O + Oxaloacetate (R00351, EC 2.3.3.1, 2.3.3.5). Catalysed by citrate synthase: gltA (HU754_009595); 2-methylcitrate synthase: prpC.
- Isocitrate <=> Oxalosuccinate. Isocitrate + NADP+ <=> Oxalosuccinate + NADPH + H+ (R01899, EC 1.1.1.42). Catalysed by isocitrate dehydrogenase: HU754_011535, icd.
- Oxalosuccinate <=> 2-Oxoglutarate. Oxalosuccinate <=> 2-Oxoglutarate + CO2 (R00268, EC 1.1.1.42). Catalysed by isocitrate dehydrogenase: HU754_011535, icd.
- 2-Oxoglutarate <=> L-Glutamate. L-Glutamate + NADP+ + H2O <=> 2-Oxoglutarate + Ammonia + NADPH + H+ (R00248, EC 1.4.1.13, 1.4.1.4). Catalysed by glutamate dehydrogenase (NADP+): gdhA (HU754_025890); glutamate synthase (NADPH) large chain: gltB (HU754_003175); glutamate synthase (NADPH) small chain: HU754_003180.
- 5-Carboxy-2-pentenoyl-CoA <=> (3S)-3-Hydroxyadipyl-CoA. 5-Carboxy-2-pentenoyl-CoA + H2O <=> (3S)-3-Hydroxyadipyl-CoA (R06942, EC 4.2.1.17). Catalysed by enoyl-CoA hydratase: HU754_015430; 3-hydroxyacyl-CoA dehydrogenase / enoyl-CoA hydratase / 3-hydroxybutyryl-CoA epimerase: HU754_010275; 3-hydroxyacyl-CoA dehydrogenase / enoyl-CoA hydratase / 3-hydroxybutyryl-CoA epimerase / enoyl-CoA isomerase: fadB.
- (3S)-3-Hydroxyadipyl-CoA <=> 3-Oxoadipyl-CoA. (3S)-3-Hydroxyadipyl-CoA + NAD+ <=> 3-Oxoadipyl-CoA + NADH + H+ (R06941, EC 1.1.1.35). Catalysed by 3-hydroxyacyl-CoA dehydrogenase / enoyl-CoA hydratase / 3-hydroxybutyryl-CoA epimerase: HU754_010275; 3-hydroxyacyl-CoA dehydrogenase / enoyl-CoA hydratase / 3-hydroxybutyryl-CoA epimerase / enoyl-CoA isomerase: fadB.
- 3-Oxoadipyl-CoA <=> Succinyl-CoA. Succinyl-CoA + Acetyl-CoA <=> CoA + 3-Oxoadipyl-CoA (R00829, EC 2.3.1.16, 2.3.1.174). Catalysed by acetyl-CoA acyltransferase: fadA, HU754_021645; 3-oxoadipyl-CoA thiolase: pcaF (HU754_007850).
- Acetyl phosphate <=> Acetyl-CoA. Acetyl-CoA + Orthophosphate <=> CoA + Acetyl phosphate (R00230, EC 2.3.1.8). Catalysed by phosphate acetyltransferase: pta (HU754_005855).
- Acetate <=> Acetyl-CoA. ATP + Acetate + CoA <=> AMP + Diphosphate + Acetyl-CoA (R00235, EC 6.2.1.1). Catalysed by acetyl-CoA synthetase: HU754_015450, acs (HU754_022675), acs (HU754_025560).
- 10-Formyltetrahydrofolate <=> 5,10-Methenyltetrahydrofolate. 5,10-Methenyltetrahydrofolate + H2O <=> 10-Formyltetrahydrofolate + H+ (R01655, EC 3.5.4.9). Catalysed by methylenetetrahydrofolate dehydrogenase (NADP+) / methenyltetrahydrofolate cyclohydrolase: folD (HU754_010970).
- 5,10-Methenyltetrahydrofolate <=> 5,10-Methylenetetrahydrofolate. 5,10-Methylenetetrahydrofolate + NADP+ <=> 5,10-Methenyltetrahydrofolate + NADPH (R01220, EC 1.5.1.5). Catalysed by methylenetetrahydrofolate dehydrogenase (NADP+) / methenyltetrahydrofolate cyclohydrolase: folD.
- 5,10-Methylenetetrahydrofolate <=> 5-Methyltetrahydrofolate. 5-Methyltetrahydrofolate + NAD+ <=> 5,10-Methylenetetrahydrofolate + NADH + H+ (R07168, EC 1.5.1.54). Catalysed by methylenetetrahydrofolate reductase (NADH): metF (HU754_028200).
- 5-Aminopentanal <=> 5-Aminopentanoate. 5-Aminopentanal + NAD+ + H2O <=> 5-Aminopentanoate + NADH + H+ (R12215, EC 1.2.1.19). Catalysed by aminobutyraldehyde dehydrogenase: HU754_006750, HU754_006775.
- Nicotinate <=> 6-Hydroxynicotinate. Nicotinate + H2O + 2 Ferricytochrome <=> 6-Hydroxynicotinate + 2 Ferrocytochrome + 2 H+ (R09473, EC 1.17.2.1). Catalysed by nicotinate dehydrogenase subunit A: HU754_014620; nicotinate dehydrogenase subunit B: HU754_014615.
- D-Galactonate <=> 2-Dehydro-3-deoxy-D-galactonate. D-Galactonate <=> 2-Dehydro-3-deoxy-D-galactonate + H2O (R03033, EC 4.2.1.6). Catalysed by galactonate dehydratase: HU754_017850, dgoD (HU754_021775).
- 5-Carboxymethyl-2-hydroxymuconate <=> 5-Carboxy-2-oxohept-3-enedioate (R04379, EC 5.3.3.10). Catalysed by 5-carboxymethyl-2-hydroxymuconate isomerase: HU754_008425.
- 2-Dehydro-3-deoxy-D-gluconate <=> 2-Dehydro-3-deoxy-6-phospho-D-gluconate. ATP + 2-Dehydro-3-deoxy-D-gluconate <=> ADP + 2-Dehydro-3-deoxy-6-phospho-D-gluconate (R01541, EC 2.7.1.45). Catalysed by 2-dehydro-3-deoxygluconokinase: HU754_013255.
- 3-Oxopropanoate <=> Acetyl-CoA. 3-Oxopropanoate + CoA + NAD+ <=> Acetyl-CoA + CO2 + NADH + H+ (R00705, EC 1.2.1.18, 1.2.1.27). Catalysed by malonate-semialdehyde dehydrogenase (acetylating) / methylmalonate-semialdehyde dehydrogenase: HU754_004875, HU754_004940.
- 3-Oxopropanoate <=> Acetyl-CoA. 3-Oxopropanoate + CoA + NADP+ <=> Acetyl-CoA + CO2 + NADPH + H+ (R00706, EC 1.2.1.18). Catalysed by malonate-semialdehyde dehydrogenase (acetylating) / methylmalonate-semialdehyde dehydrogenase: HU754_004875, HU754_004940.
- Oxaloacetate <=> Phosphoenolpyruvate. ATP + Oxaloacetate <=> ADP + Phosphoenolpyruvate + CO2 (R00341, EC 4.1.1.49). Catalysed by phosphoenolpyruvate carboxykinase (ATP): HU754_002380.
- (S)-Malate <=> Pyruvate + CO2. (S)-Malate + NADP+ <=> Pyruvate + CO2 + NADPH + H+ (R00216, EC 1.1.1.40). Catalysed by malate dehydrogenase (oxaloacetate-decarboxylating)(NADP+): HU754_003125.
- 3-(Methylthio)propanoyl-CoA <=> 3-(Methylthio)acryloyl-CoA. 3-(Methylthio)propanoyl-CoA + Acceptor <=> 3-(Methylthio)acryloyl-CoA + Reduced acceptor (R11130, EC 1.3.99.41). Catalysed by 3-(methylsulfanyl)propanoyl-CoA dehydrogenase: HU754_027635, HU754_027640, HU754_027655.
- Acetaldehyde <=> Acetate. Acetaldehyde + NAD+ + H2O <=> Acetate + NADH + H+ (R00710, EC 1.2.1.3). Catalysed by aldehyde dehydrogenase (NAD+): HU754_014425.
- Acetaldehyde <=> Acetate. Acetaldehyde + NADP+ + H2O <=> Acetate + NADPH + H+ (R00711, EC 1.2.1.-). Catalysed by aldehyde dehydrogenase: HU754_026665.
- Glycolaldehyde <=> Glycolate. Glycolaldehyde + NAD+ + H2O <=> Glycolate + NADH + H+ (R01333, EC 1.2.1.21). Catalysed by lactaldehyde dehydrogenase / glycolaldehyde dehydrogenase: aldA (HU754_017860).
- Glycolate <=> Glyoxylate. Glycolate + NADP+ <=> Glyoxylate + NADPH + H+ (R00465, EC 1.1.1.79). Catalysed by glyoxylate/hydroxypyruvate/2-ketogluconate reductase: HU754_006145.
- Glycolate <=> Glyoxylate. Glycolate + Oxygen <=> Glyoxylate + Hydrogen peroxide (R00475, EC 1.1.3.15). Catalysed by glycolate dehydrogenase FAD-linked subunit: glcD (HU754_018720); glycolate dehydrogenase FAD-binding subunit: glcE (HU754_018725); glycolate dehydrogenase iron-sulfur subunit: glcF (HU754_018730).
- Glycolate <=> Glyoxylate. Glycolate + Acceptor <=> Glyoxylate + Reduced acceptor (R00476, EC 1.1.99.14). Catalysed by glycolate dehydrogenase FAD-linked subunit: glcD; glycolate dehydrogenase FAD-binding subunit: glcE; glycolate dehydrogenase iron-sulfur subunit: glcF.
- Glycolate <=> Glyoxylate. Glycolate + NAD+ <=> Glyoxylate + NADH + H+ (R00717, EC 1.1.1.29). Catalysed by glycerate dehydrogenase: HU754_024965.
- Succinate <=> Succinyl-CoA. Succinyl-CoA + Acetate <=> Acetyl-CoA + Succinate (R10343, EC 2.8.3.18). Catalysed by succinyl-CoA:acetate CoA-transferase: HU754_001595.
- Fumarate + Acetoacetate <=> 4-Fumarylacetoacetate. Acetoacetate + Fumarate <=> 4-Fumarylacetoacetate + H2O (R01364, EC 3.7.1.2). Catalysed by fumarylacetoacetase: fahA (HU754_006015).
- (S)-Malate <=> Glyoxylate. (S)-Malate + CoA <=> Acetyl-CoA + H2O + Glyoxylate (R00472, EC 2.3.3.9). Catalysed by malate synthase: HU754_027720.
- Pyruvate <=> Phosphoenolpyruvate. ATP + Pyruvate <=> ADP + Phosphoenolpyruvate (R00200, EC 2.7.1.40). Catalysed by pyruvate kinase: pyk (HU754_009515), pyk (HU754_023485).
- Phosphonoacetaldehyde <=> Acetaldehyde. Phosphonoacetaldehyde + H2O <=> Acetaldehyde + Orthophosphate (R00747, EC 3.11.1.1). Catalysed by phosphonoacetaldehyde hydrolase: HU754_011055.
- Pyruvate <=> Acetyl-CoA. Pyruvate + CoA + NAD+ <=> Acetyl-CoA + CO2 + NADH + H+ (R00209, EC 1.2.1.104). Catalysed by pyruvate dehydrogenase E1 component: aceE (HU754_003425), mdeB (HU754_016820); dihydrolipoyl dehydrogenase: lpdA (HU754_000835), lpdA (HU754_009630), lpdA (HU754_012065); pyruvate dehydrogenase E2 component (dihydrolipoyllysine-residue acetyltransferase): aceF (HU754_003420).
- Succinate semialdehyde <=> Succinate. Succinate semialdehyde + NAD+ + H2O <=> Succinate + NADH + H+ (R00713, EC 1.2.1.16, 1.2.1.24). Catalysed by succinate-semialdehyde dehydrogenase / glutarate-semialdehyde dehydrogenase: gabD, HU754_017885, HU754_026335; succinate-semialdehyde dehydrogenase: HU754_017790.
- Succinate semialdehyde <=> Succinate. Succinate semialdehyde + NADP+ + H2O <=> Succinate + NADPH + H+ (R00714, EC 1.2.1.16, 1.2.1.79). Catalysed by succinate-semialdehyde dehydrogenase / glutarate-semialdehyde dehydrogenase: gabD, HU754_017885, HU754_026335; succinate-semialdehyde dehydrogenase: HU754_017790.
- 4-Methylcatechol <=> 3-Methyl-cis,cis-hexadienedioate. 4-Methylcatechol + Oxygen <=> 3-Methyl-cis,cis-hexadienedioate (R05299, EC 1.13.11.1). Catalysed by catechol 1,2-dioxygenase: catA.
- 3-Methyl-cis,cis-hexadienedioate <=> 3-Methylmuconolactone (R09229, EC 5.5.1.1). Catalysed by muconate cycloisomerase: HU754_016965.
- L-Glutamate <=> L-Glutamine. 2 L-Glutamate + NADP+ <=> L-Glutamine + 2-Oxoglutarate + NADPH + H+ (R00114, EC 1.4.1.13). Catalysed by glutamate synthase (NADPH) large chain: gltB; glutamate synthase (NADPH) small chain: HU754_003180.
- L-Glutamate <=> 2-Oxoglutarate. L-Glutamate + NAD+ + H2O <=> 2-Oxoglutarate + Ammonia + NADH + H+ (R00243, EC 1.4.1.2). Catalysed by glutamate dehydrogenase: HU754_017265.
- 2-Oxoglutarate <=> Succinyl-CoA. 2-Oxoglutarate + CoA + NAD+ <=> Succinyl-CoA + CO2 + NADH + H+ (R08549, EC 1.2.1.105). Catalysed by 2-oxoglutarate dehydrogenase E1 component: HU754_009620; dihydrolipoyl dehydrogenase: lpdA; 2-oxoglutarate dehydrogenase E2 component (dihydrolipoamide succinyltransferase): odhB (HU754_009625).
- 4-Aminobutanoate <=> Succinate semialdehyde. 4-Aminobutanoate + 2-Oxoglutarate <=> Succinate semialdehyde + L-Glutamate (R01648, EC 2.6.1.19). Catalysed by 5-aminovalerate/4-aminobutyrate aminotransferase: gabT.
- L-Glutamate <=> L-Glutamyl-tRNA(Glu). tRNA(Glu) + L-Glutamate + ATP <=> L-Glutamyl-tRNA(Glu) + Diphosphate + AMP (R05578, EC 6.1.1.17). Catalysed by glutamyl-tRNA synthetase: gltX (HU754_019630).
- L-Glutamyl-tRNA(Glu) <=> (S)-4-Amino-5-oxopentanoate. L-Glutamyl-tRNA(Glu) + NADPH + H+ <=> (S)-4-Amino-5-oxopentanoate + tRNA(Glu) + NADP+ (R04109, EC 1.2.1.70). Catalysed by glutamyl-tRNA reductase: hemA (HU754_025160).
- (S)-4-Amino-5-oxopentanoate <=> 5-Aminolevulinate. 5-Aminolevulinate <=> (S)-4-Amino-5-oxopentanoate (R02272, EC 5.4.3.8). Catalysed by glutamate-1-semialdehyde 2,1-aminomutase: hemL (HU754_026435).
- 5-Aminolevulinate <=> Porphobilinogen. 2 5-Aminolevulinate <=> Porphobilinogen + 2 H2O (R00036, EC 4.2.1.24). Catalysed by porphobilinogen synthase: hemB (HU754_020020), hemB (HU754_029070).
- Porphobilinogen <=> Hydroxymethylbilane. 4 Porphobilinogen + H2O <=> Hydroxymethylbilane + 4 Ammonia (R00084, EC 2.5.1.61). Catalysed by hydroxymethylbilane synthase: hemC (HU754_029180).
